One subsystem of EMBL GEMs Clostridium sporosphaeroides DSM 1294 VPI 4527, a genome-scale metabolic model of Clostridium sporosphaeroides DSM 1294 VPI 4527: 96 reactions and 69 genes.
The model file names no subsystems; reactions are grouped by the subsystem or pathway that their identifiers have in BiGG, VMH, KEGG or MetaCyc, so a group may be only a fragment of its pathway.

1. 4-amino-4-deoxychorismate synthase, EC 2.6.1.85
   Chorismate + L-Glutamine → 4-amino-4-deoxychorismate + L-Glutamate  (cytosol)
   Genes: WP_020073613.1 and WP_020073614.1

2. 4-aminobenzoate synthase, EC 4.1.3.38
   4-amino-4-deoxychorismate → 4-Aminobenzoate + H+ + Pyruvate  (cytosol)
   Genes: WP_020074398.1

3. Dihydropteroate synthase, EC 2.5.1.15
   4-Aminobenzoate + 6-hydroxymethyl-dihydropterin pyrophosphate → Dihydropteroate + Diphosphate  (cytosol)
   Genes: WP_020073682.1

4. Dihydrofolate synthase, EC 6.3.2.17
   ATP + Dihydropteroate + L-Glutamate → ADP + 7,8-Dihydrofolate + H+ + Phosphate  (cytosol)
   Genes: WP_020073682.1 or WP_027103814.1

5. Dihydrofolate reductase, EC 1.5.1.3
   7,8-Dihydrofolate + H+ + NADPH ⇌ NADP+ + 5,6,7,8-Tetrahydrofolate  (cytosol)

6. 1-deoxy-D-xylulose 5-phosphate synthase, EC 2.2.1.7
   Glyceraldehyde 3-phosphate + H+ + Pyruvate → CO2 + 1-deoxy-D-xylulose 5-phosphate  (cytosol)
   Genes: WP_033402118.1

7. 1-deoxy-D-xylulose reductoisomerase, EC 1.1.1.267
   1-deoxy-D-xylulose 5-phosphate + H+ + NADPH → 2-C-methyl-D-erythritol 4-phosphate + NADP+  (cytosol)
   Genes: WP_020071628.1

8. 2-C-methyl-D-erythritol 4-phosphate cytidylyltransferase, EC 2.7.7.60
   2-C-methyl-D-erythritol 4-phosphate + CTP + H+ → 4-(cytidine 5'-diphospho)-2-C-methyl-D-erythritol + Diphosphate  (cytosol)
   Genes: WP_020074462.1

9. 4-(cytidine 5'-diphospho)-2-C-methyl-D-erythritol kinase, EC 2.7.1.148
   4-(cytidine 5'-diphospho)-2-C-methyl-D-erythritol + ATP → 2-phospho-4-(cytidine 5'-diphospho)-2-C-methyl-D-erythritol + ADP + H+  (cytosol)
   Genes: WP_020073178.1

10. 2-C-methyl-D-erythritol 2,4-cyclodiphosphate synthase, EC 4.6.1.12
   2-phospho-4-(cytidine 5'-diphospho)-2-C-methyl-D-erythritol → 2-C-methyl-D-erythritol 2,4-cyclodiphosphate + CMP  (cytosol)
   Genes: WP_020074463.1

11. 2C-methyl-D-erythritol 2,4 cyclodiphosphate dehydratase
   2-C-methyl-D-erythritol 2,4-cyclodiphosphate + NADH → 1-hydroxy-2-methyl-2-(E)-butenyl 4-diphosphate + H2O + NAD+  (cytosol)
   Genes: WP_020071630.1

12. 1-hydroxy-2-methyl-2-(E)-butenyl 4-diphosphate reductase (dmpp), EC 1.17.1.2
   H+ + 1-hydroxy-2-methyl-2-(E)-butenyl 4-diphosphate + NADH → Dimethylallyl diphosphate + H2O + NAD+  (cytosol)
   Genes: WP_020071661.1

13. Dimethylallyltranstransferase, EC 2.5.1.1
   Dimethylallyl diphosphate + Isopentenyl diphosphate → Geranyl diphosphate + Diphosphate  (cytosol)
   Genes: WP_020071675.1

14. Geranyltranstransferase, EC 2.5.1.10
   Geranyl diphosphate + Isopentenyl diphosphate → Farnesyl diphosphate + Diphosphate  (cytosol)
   Genes: WP_020071675.1 or WP_020071932.1

15. Octaprenyl pyrophosphate synthase, EC 2.5.1.90
   Farnesyl diphosphate + 5 Isopentenyl diphosphate → All-trans-Octaprenyl diphosphate + 5 Diphosphate  (cytosol)

16. 1,4-dihydroxy-2-naphthoate octaprenyltransferase
   1,4-Dihydroxy-2-naphthoate + All-trans-Octaprenyl diphosphate → 2-Demethylmenaquinone 8 + CO2 + H+ + Diphosphate  (cytosol)

17. Undecaprenyl diphosphate synthase, EC 2.5.1, 2.5.1.31, 2.5.1.
   Farnesyl diphosphate + 8 Isopentenyl diphosphate → 8 Diphosphate + Undecaprenyl diphosphate  (cytosol)
   Genes: WP_020071626.1 or WP_020071932.1

18. Isopentenyl-diphosphate D-isomerase, EC 5.3.3.2
   Isopentenyl diphosphate ⇌ Dimethylallyl diphosphate  (cytosol)
   Genes: WP_020074414.1

19. 1-hydroxy-2-methyl-2-(E)-butenyl 4-diphosphate reductase (ipdp), EC 1.17.1.2
   H+ + 1-hydroxy-2-methyl-2-(E)-butenyl 4-diphosphate + NADH → H2O + Isopentenyl diphosphate + NAD+  (cytosol)
   Genes: WP_020071661.1

20. Pyridoxine 5'-phosphate synthase
   1-deoxy-D-xylulose 5-phosphate + NAD+ + O-Phospho-4-hydroxy-L-threonine → CO2 + H+ + 2 H2O + NADH + Pyridoxine 5'-phosphate + Phosphate  (cytosol)

21. Pyridoxine 5'-phosphate oxidase, EC 1.4.3.5
   O2 + Pyridoxine 5'-phosphate → Hydrogen peroxide + Pyridoxal 5'-phosphate  (cytosol)
   Genes: WP_020074488.1

22. D-alanine transaminase
   D-Alanine + Pyridoxal 5'-phosphate → Pyridoxamine 5'-phosphate + Pyruvate  (cytosol)
   Genes: WP_027103920.1

23. Hypothetical enyme, EC 3.1.3.74
   H2O + Pyridoxamine 5'-phosphate → Phosphate + Pyridoxamine  (cytosol)

24. Pyridoxamine kinase, EC 2.7.1.35
   ATP + Pyridoxamine → ADP + H+ + Pyridoxamine 5'-phosphate  (cytosol)
   Genes: WP_020073736.1

25. Pyridoxamine 5'-phosphate oxidase, EC 1.4.3.5
   H2O + O2 + Pyridoxamine 5'-phosphate → Hydrogen peroxide + Ammonium + Pyridoxal 5'-phosphate  (cytosol)
   Genes: WP_020074488.1

26. Alanine transaminase
   L-Alanine + Pyridoxal 5'-phosphate → Pyridoxamine 5'-phosphate + Pyruvate  (cytosol)
   Genes: WP_027103920.1

27. Pyridoxal 5-phosphate phosphatase, EC 3.1.3.74
   H2O + Pyridoxal 5'-phosphate → Phosphate + Pyridoxal  (cytosol)
   Genes: WP_020073491.1

28. Pyridoxal kinase, EC 2.7.1.35
   ATP + Pyridoxal → ADP + H+ + Pyridoxal 5'-phosphate  (cytosol)
   Genes: WP_020073736.1

29. Pyridoxine 5-phosphate phosphatase, EC 3.1.3.74
   H2O + Pyridoxine 5'-phosphate → Phosphate + Pyridoxine  (cytosol)
   Genes: WP_020073491.1

30. Pyridoxine kinase, EC 2.7.1.35
   ATP + Pyridoxine → ADP + H+ + Pyridoxine 5'-phosphate  (cytosol)
   Genes: WP_020073736.1

31. Thiazole phosphate synthesis
   ATP + L-Cysteine + 1-deoxy-D-xylulose 5-phosphate + L-Tyrosine → 4-Methyl-5-(2-phosphoethyl)-thiazole + L-Alanine + AMP + CO2 + H+ + H2O + Diphosphate + 4-Hydroxy-benzyl alcohol  (cytosol)
   Genes: WP_027103847.1 or (WP_020071966.1 and WP_020073972.1)

32. Thiamine-phosphate diphosphorylase, EC 2.5.1.3
   2-Methyl-4-amino-5-hydroxymethylpyrimidine diphosphate + 4-Methyl-5-(2-phosphoethyl)-thiazole + H+ → Diphosphate + Thiamin monophosphate  (cytosol)
   Genes: WP_020072025.1 or WP_020073512.1

33. Thiamine-phosphate kinase, EC 2.7.4.16
   ATP + Thiamin monophosphate → ADP + Thiamine diphosphate  (cytosol)

34. Acidphosphatase, EC 3.1.3.2
   2 H2O + Thiamine diphosphate → H+ + 2 Phosphate + Thiamin  (cytosol)

35. Thiamine kinase, EC 2.7.1.89
   ATP + Thiamin → ADP + H+ + Thiamin monophosphate  (cytosol)
   Genes: WP_020074393.1

36. Glutamyl-tRNA synthetase, EC 6.1.1.24
   ATP + L-Glutamate + TRNA (Glu) → AMP + L-Glutamyl-tRNA(Glu) + Diphosphate  (cytosol)
   Genes: WP_020071802.1

37. Glutamyl-tRNA reductase, EC 1.2.1.70
   L-Glutamyl-tRNA(Glu) + H+ + NADPH → L-Glutamate 1-semialdehyde + NADP+ + TRNA (Glu)  (cytosol)

38. Glutamate-1-semialdehyde aminotransferase, EC 5.4.3.8
   L-Glutamate 1-semialdehyde ⇌ 5-Amino-4-oxopentanoate  (cytosol)
   Genes: WP_020073371.1

39. Porphobilinogen synthase, EC 4.2.1.24
   2 5-Amino-4-oxopentanoate → H+ + 2 H2O + Porphobilinogen  (cytosol)

40. Hydroxymethylbilane synthase, EC 4.3.1.8
   H2O + 4 Porphobilinogen → Hydroxymethylbilane + 4 Ammonium  (cytosol)
   Genes: WP_020073370.1

41. Uroporphyrinogen-III synthase, EC 4.2.1.75
   Hydroxymethylbilane → H2O + Uroporphyrinogen III  (cytosol)

42. Uroporphyrinogen decarboxylase (uroporphyrinogen III), EC 4.1.1.37
   4 H+ + Uroporphyrinogen III → 4 CO2 + Coproporphyrinogen III  (cytosol)

43. Coproporphyrinogen oxidase (O2 required), EC 1.3.3.3
   Coproporphyrinogen III + 2 H+ + O2 → 2 CO2 + 2 H2O + Protoporphyrinogen IX  (cytosol)
   Genes: WP_020072067.1 or WP_027104023.1

44. Protoporphyrinogen oxidase (aerobic), EC 1.3.3.4
   1.5 O2 + Protoporphyrinogen IX → 3 H2O + Protoporphyrin  (cytosol)
   Genes: WP_020072542.1

45. Ferrochelatase, EC 4.99.1.1
   Fe2+ + Protoporphyrin → 2 H+ + Protoheme  (cytosol)

46. O-Phospho-4-hydroxy-L-threonine:2-oxoglutarate aminotransferase, EC 2.6.1.52
   L-Glutamate + 2-Oxo-3-hydroxy-4-phosphobutanoate ⇌ 2-Oxoglutarate + O-Phospho-4-hydroxy-L-threonine  (cytosol)
   Genes: WP_020072598.1

47. 4-Hydroxy-L-threonine synthase, EC 4.2.3.1
   H2O + O-Phospho-4-hydroxy-L-threonine → 4-Hydroxy-L-threonine + Phosphate  (cytosol)
   Genes: WP_020071702.1

48. 4-Hydroxy-L-threonine kinase, EC 2.7.1
   4-Hydroxy-L-threonine + ATP → ADP + H+ + O-Phospho-4-hydroxy-L-threonine  (cytosol)

49. 4-amino-2-methyl-5-phosphomethylpyrimidine synthetase
   5-amino-1-(5-phospho-D-ribosyl)imidazole + H2O + NAD+ → 4-Amino-2-methyl-5-phosphomethylpyrimidine + 2 Formate + 3 H+ + NADH  (cytosol)
   Genes: WP_020072024.1

50. Phosphomethylpyrimidine kinase, EC 2.7.4.7
   4-Amino-2-methyl-5-phosphomethylpyrimidine + ATP → 2-Methyl-4-amino-5-hydroxymethylpyrimidine diphosphate + ADP  (cytosol)
   Genes: WP_020072025.1 or WP_020073736.1

51. 2-Methyl-4-amino-5-hydroxymethylpyrimidine diphosphatase
   2-Methyl-4-amino-5-hydroxymethylpyrimidine diphosphate + H2O → 4-Amino-2-methyl-5-phosphomethylpyrimidine + H+ + Phosphate  (cytosol)
   Genes: WP_020073491.1

52. Biotin synthase, EC 2.8.1.6
   Dethiobiotin + 2 Sulfur ⇌ Biotin + Hydrogen sulfide  (cytosol)
   Genes: WP_020072267.1

53. Biotin synthase, EC 2.8.1.6
   S-Adenosyl-L-methionine + Dethiobiotin + Sulfur → Biotin + 5'-Deoxyadenosine + H+ + L-Methionine  (cytosol)
   Genes: WP_020073374.1

54. 5'-deoxyadenosine nuclosidase
   5'-Deoxyadenosine + H2O → 5'-deoxyribose + Adenine  (cytosol)

55. 3,4-Dihydroxy-2-butanone-4-phosphate synthase, EC 4.1.99.12
   D-Ribulose 5-phosphate → 3,4-dihydroxy-2-butanone 4-phosphate + Formate + H+  (cytosol)
   Genes: WP_020073127.1

56. Riboflavin synthase, EC 2.5.1.78
   4-(1-D-Ribitylamino)-5-aminouracil + 3,4-dihydroxy-2-butanone 4-phosphate → 6,7-Dimethyl-8-(1-D-ribityl)lumazine + 2 H2O + Phosphate  (cytosol)
   Genes: WP_020073128.1 or (WP_020073126.1 and WP_020073128.1)

57. Riboflavin synthase, EC 2.5.1.9
   2 6,7-Dimethyl-8-(1-D-ribityl)lumazine → 4-(1-D-Ribitylamino)-5-aminouracil + Riboflavin  (cytosol)
   Genes: WP_020073128.1 or (WP_020073126.1 and WP_020073128.1)

58. Riboflavin kinase, EC 2.7.1.26
   ATP + Riboflavin → ADP + FMN + H+  (cytosol)
   Genes: WP_020074331.1

59. FMN adenylyltransferase, EC 2.7.7.2
   ATP + FMN + H+ → FAD + Diphosphate  (cytosol)
   Genes: WP_020074331.1

60. FMN reductase, EC 1.5.1.42
   FMN + H+ + NADH → Reduced FMN + NAD+  (cytosol)
   Genes: WP_020073668.1

61. Erythrose 4-phosphate dehydrogenase, EC 1.2.1.72
   D-Erythrose 4-phosphate + H2O + NAD+ ⇌ 4-Phospho-D-erythronate + 2 H+ + NADH  (cytosol)
   Genes: WP_020073957.1

62. Erythronate 4-phosphate (4per) dehydrogenase, EC 1.1.1.290
   4-Phospho-D-erythronate + NAD+ ⇌ H+ + NADH + 2-Oxo-3-hydroxy-4-phosphobutanoate  (cytosol)

63. GDP diphosphokinase, EC 2.7.6.5
   ATP + GDP → AMP + H+ + Guanosine 3',5'-bis(diphosphate)  (cytosol)

64. Guanosine-3',5'-bis(diphosphate) 3'-diphosphatase, EC 3.1.7.2
   H2O + Guanosine 3',5'-bis(diphosphate) → GDP + Diphosphate  (cytosol)
   Genes: WP_020072062.1

65. Glutathione oxidoreductase, EC 1.8.1.7
   Oxidized glutathione + H+ + NADPH ⇌ 2 Reduced glutathione + NADP+  (cytosol)

66. GTP cyclohydrolase I, EC 3.5.4.16
   GTP + H2O → 2-Amino-4-hydroxy-6-(erythro-1,2,3-trihydroxypropyl)dihydropteridine triphosphate + Formate + H+  (cytosol)
   Genes: WP_020073683.1

67. Dihydroneopterin triphosphate pyrophosphatase, EC 3.6.1.67
   2-Amino-4-hydroxy-6-(erythro-1,2,3-trihydroxypropyl)dihydropteridine triphosphate + H2O → Dihydroneopterin monophosphate + H+ + Diphosphate  (cytosol)
   Genes: WP_009061578.1 or WP_020072827.1

68. Dihydroneopterin monophosphate dephosphorylase, EC 3.6.1.-
   Dihydroneopterin monophosphate + H2O → Dihydroneopterin + Phosphate  (cytosol)
   Genes: WP_009061578.1 or WP_020072488.1 or WP_020072827.1

69. Dihydroneopterin aldolase reversible, EC 4.1.2.25
   Dihydroneopterin ⇌ 6-hydroxymethyl dihydropterin + Glycolaldehyde  (cytosol)
   Genes: WP_020073681.1

70. 6-hydroxymethyl-dihydropterin pyrophosphokinase, EC 2.7.6.3
   6-hydroxymethyl dihydropterin + ATP → 6-hydroxymethyl-dihydropterin pyrophosphate + AMP + H+  (cytosol)
   Genes: WP_020073680.1

71. GTP cyclohydrolase II (25drapp), EC 3.5.4.25
   GTP + 3 H2O → 2,5-Diamino-6-(ribosylamino)-4-(3H)-pyrimidinone 5'-phosphate + Formate + 2 H+ + Diphosphate  (cytosol)
   Genes: WP_020073127.1

72. Diaminohydroxyphosphoribosylaminopryrimidine deaminase (25drapp), EC 3.5.4.26
   2,5-Diamino-6-(ribosylamino)-4-(3H)-pyrimidinone 5'-phosphate + H+ + H2O → 5-Amino-6-(5'-phosphoribosylamino)uracil + Ammonium  (cytosol)
   Genes: WP_020073125.1

73. 5-amino-6-(5-phosphoribosylamino)uracil reductase, EC 1.1.1.193
   5-Amino-6-(5'-phosphoribosylamino)uracil + H+ + NADPH → 5-Amino-6-(5'-phosphoribitylamino)uracil + NADP+  (cytosol)
   Genes: WP_020073125.1 or WP_051092144.1

74. Pyrimidine phosphatase, EC 3.1.3.-
   5-Amino-6-(5'-phosphoribitylamino)uracil + H2O → 4-(1-D-Ribitylamino)-5-aminouracil + Phosphate  (cytosol)

75. GTP diphosphokinase, EC 2.7.6.5
   ATP + GTP → AMP + Guanosine 3'-diphosphate 5'-triphosphate + H+  (cytosol)
   Genes: WP_020072069.1

76. Guanosine 3'-diphosphate 5'-triphosphate 3'-diphosphatase, EC 3.1.7.2
   Guanosine 3'-diphosphate 5'-triphosphate + H2O → GTP + Diphosphate  (cytosol)
   Genes: WP_020072062.1

77. Hydroxyethylthiazole kinase, EC 2.7.1.50
   4-Methyl-5-(2-hydroxyethyl)-thiazole + ATP → 4-Methyl-5-(2-phosphoethyl)-thiazole + ADP + H+  (cytosol)
   Genes: WP_020073511.1

78. Hydroxymethylpyrimidine kinase (ATP), EC 2.7.1.49
   4-Amino-5-hydroxymethyl-2-methylpyrimidine + ATP → 4-Amino-2-methyl-5-phosphomethylpyrimidine + ADP + H+  (cytosol)
   Genes: WP_020072025.1 or WP_020073736.1

79. 3-methyl-2-oxobutanoate hydroxymethyltransferase, EC 2.1.2.11
   3-Methyl-2-oxobutanoate + H2O + 5,10-Methylenetetrahydrofolate → 2-Dehydropantoate + 5,6,7,8-Tetrahydrofolate  (cytosol)

80. 2-dehydropantoate 2-reductase, EC 1.1.1.169
   2-Dehydropantoate + H+ + NADPH → NADP+ + (R)-Pantoate  (cytosol)
   Genes: WP_020072766.1

81. Pantothenate synthase, EC 6.3.2.1
   Beta-Alanine + ATP + (R)-Pantoate → AMP + H+ + (R)-Pantothenate + Diphosphate  (cytosol)

82. Pantothenate kinase, EC 2.7.1.33
   ATP + (R)-Pantothenate → D-4'-Phosphopantothenate + ADP + H+  (cytosol)
   Genes: WP_081626910.1

83. Phosphopantothenate-cysteine ligase, EC 6.3.2.5
   D-4'-Phosphopantothenate + CTP + L-Cysteine → N-((R)-4-Phosphopantothenoyl)-L-cysteine + CMP + H+ + Diphosphate  (cytosol)
   Genes: WP_020074470.1 or WP_020074471.1

84. Phosphopantothenoylcysteine decarboxylase, EC 4.1.1.36
   N-((R)-4-Phosphopantothenoyl)-L-cysteine + H+ → CO2 + Pantetheine 4'-phosphate  (cytosol)
   Genes: WP_020074470.1 or WP_020074471.1

85. Pantetheine-phosphate adenylyltransferase, EC 2.7.7.3
   ATP + H+ + Pantetheine 4'-phosphate → Dephospho-CoA + Diphosphate  (cytosol)
   Genes: WP_009060041.1 or WP_020073769.1

86. Dephospho-CoA kinase, EC 2.7.1.24
   ATP + Dephospho-CoA → ADP + CoA + H+  (cytosol)
   Genes: WP_020074195.1

87. NAD diphosphatase, EC 3.6.1.9
   H2O + NAD+ → AMP + 2 H+ + NMN  (cytosol)
   Genes: WP_020071663.1

88. Nicotinamide-nucleotide adenylyltransferase, EC 2.7.7.18
   ATP + H+ + NMN → NAD+ + Diphosphate  (cytosol)
   Genes: WP_020073196.1

89. NAD kinase, EC 2.7.1.23
   ATP + NAD+ → ADP + H+ + NADP+  (cytosol)
   Genes: WP_020071737.1

90. NAD synthase (nh3), EC 6.3.1.5
   ATP + Deamino-NAD+ + Ammonium → AMP + H+ + NAD+ + Diphosphate  (cytosol)
   Genes: WP_020072244.1

91. Naphthoate synthase, EC 4.1.3.36
   O-Succinylbenzoyl-CoA → CoA + 1,4-Dihydroxy-2-naphthoate  (cytosol)

92. Ribosylnicotinamide kinase, EC 2.7.1.22
   ATP + N Ribosylnicotinamide C11H15N2O5 → ADP + H+ + NMN  (cytosol)
   Genes: WP_020073465.1

93. Biotin synthase
   [2Fe-2S] iron-sulfur cluster + S-Adenosyl-L-methionine + Dethiobiotin → [2Fe-1S] desulfurated iron-sulfur cluster + Biotin + 5'-Deoxyadenosine + H+ + L-Methionine  (cytosol)
   Genes: WP_020073374.1

94. ISC [2Fe-2S] regeneration
   [2Fe-1S] desulfurated iron-sulfur cluster + IscS with bound sulfur + IscU scaffold protein → 4 H+ + IscS sulfur acceptor protein + IscU with bound [2Fe-2S] cluster  (cytosol)
   Genes: (WP_020071614.1 and WP_020073828.1) or (WP_020071614.1 and WP_020073973.1)

95. ISC Cysteine desulfuration
   L-Cysteine + IscS sulfur acceptor protein → L-Alanine + IscS with bound sulfur  (cytosol)
   Genes: WP_020073828.1 or WP_020073973.1

96. ISC [2Fe-2S] Transfer
   4 H+ + IscU with bound [2Fe-2S] cluster → [2Fe-2S] iron-sulfur cluster + IscU scaffold protein  (cytosol)
   Genes: WP_020071614.1 and WP_020073828.1

Genes: WP_020073491.1, WP_020071702.1, WP_020074398.1, WP_020073613.1, WP_020073614.1, WP_027103920.1, WP_020072024.1, WP_020073125.1, WP_051092144.1, WP_020072267.1, WP_020073374.1, WP_020073178.1, WP_020072067.1, WP_027104023.1, WP_020073127.1, WP_020073682.1, WP_027103814.1, WP_020073681.1, WP_020071675.1, WP_020071661.1, WP_009061578.1, WP_020072488.1, WP_020072827.1, WP_020074195.1, WP_020072766.1, WP_020071628.1, WP_033402118.1, WP_020073957.1, WP_020074331.1, WP_020073668.1, WP_020073371.1, WP_020072062.1, WP_020071802.1, WP_020071932.1, WP_020073683.1, WP_020072069.1, WP_020073511.1, WP_020073370.1, WP_020072025.1, WP_020073736.1, WP_020073680.1, WP_020071614.1, WP_020073828.1, WP_020073973.1, WP_020074414.1, WP_020071630.1, WP_020074463.1, WP_020074462.1, WP_020071663.1, WP_020071737.1, WP_020072244.1, WP_020073196.1, WP_020072598.1, WP_020074488.1, WP_081626910.1, WP_020074470.1, WP_020074471.1, WP_020072542.1, WP_009060041.1, WP_020073769.1, WP_020073128.1, WP_020073126.1, WP_020073465.1, WP_027103847.1, WP_020071966.1, WP_020073972.1, WP_020074393.1, WP_020073512.1, WP_020071626.1

Subsystem: Cofactor and Prosthetic Group Biosynthesis